Cardiolipin Biosynthesis CL(18:1(9Z)/16:1(9Z)/22:5(4Z,7Z,10Z,13Z,16Z)/18:1(9Z)) (SMP0070837, PW071853)

Organism: Mus musculus
Category: Metabolic

Description:
Cardiolipin (CL) is an important component of the inner mitochondrial membrane where it constitutes about 20% of the total lipid composition. It is essential for the optimal function of numerous enzymes that are involved in mitochondrial energy metabolism (Wikipedia). Cardiolipin biosynthesis occurs mainly in the mitochondria, but there also exists an alternative synthesis route for CDP-diacylglycerol that takes place in the endoplasmic reticulum. This second route may supplement this pathway. All membrane-localized enzymes are coloured dark green in the image. First, dihydroxyacetone phosphate (or glycerone phosphate) from glycolysis is used by the cytosolic enzyme glycerol-3-phosphate dehydrogenase [NAD(+)] to synthesize sn-glycerol 3-phosphate. Second, the mitochondrial outer membrane enzyme glycerol-3-phosphate acyltransferase esterifies an acyl-group to the sn-1 position of sn-glycerol 3-phosphate to form 1-acyl-sn-glycerol 3-phosphate (lysophosphatidic acid or LPA). Third, the enzyme 1-acyl-sn-glycerol-3-phosphate acyltransferase converts LPA into phosphatidic acid (PA or 1,2-diacyl-sn-glycerol 3-phosphate) by esterifying an acyl-group to the sn-2 position of the glycerol backbone. PA is then transferred to the inner mitochondrial membrane to continue cardiolipin synthesis. Fourth, magnesium-dependent phosphatidate cytidylyltransferase catalyzes the conversion of PA into CDP-diacylglycerol. Fifth, CDP-diacylglycerol--glycerol-3-phosphate 3-phosphatidyltransferase synthesizes phosphatidylglycerophosphate (PGP). Sixth, phosphatidylglycerophosphatase and protein-tyrosine phosphatase dephosphorylates PGP to form phosphatidylglycerol (PG). Last, cardiolipin synthase catalyzes the synthesis of cardiolipin by transferring a phosphatidyl group from a second CDP-diacylglycerol to PG. It requires a divalent metal cation cofactor.

Reactions:
1. NADH + Dihydroxyacetone phosphate + Hydrogen Ion => NAD + Glycerol 3-phosphate; catalyst: Glycerol-3-phosphate dehydrogenase [NAD(+)], cytoplasmic (Gpd1)
2. Oleoyl-CoA + Glycerol 3-phosphate => Coenzyme A + LPA(18:1(9Z)/0:0); catalyst: Glycerol-3-phosphate acyltransferase 1, mitochondrial (Gpam)
3. LPA(18:1(9Z)/0:0) + Palmitoleyl-CoA => Coenzyme A + PA(18:1(9Z)/16:1(9Z)); catalyst: 1-acyl-sn-glycerol-3-phosphate acyltransferase epsilon (Agpat5)
4. Transport: PA(18:1(9Z)/16:1(9Z)) [Mitochondrial Outer Membrane] => PA(18:1(9Z)/16:1(9Z)) [Mitochondrial Inner Membrane]
5. PA(18:1(9Z)/16:1(9Z)) + Cytidine triphosphate => CDP-DG(18:1(9Z)/16:1(9Z)) + Pyrophosphate; catalyst: Phosphatidate cytidylyltransferase 2 (Cds2); EC 2.7.7.41
6. CDP-DG(18:1(9Z)/16:1(9Z)) + Glycerol 3-phosphate => Cytidine monophosphate + PGP(18:1(9Z)/16:1(9Z)); catalyst: CDP-diacylglycerol--glycerol-3-phosphate 3-phosphatidyltransferase, mitochondrial (Pgs1); EC 2.7.8.5
7. PGP(18:1(9Z)/16:1(9Z)) + Water => PG(18:1(9Z)/16:1(9Z)) + Phosphate; catalyst: Phosphatidylglycerophosphatase and protein-tyrosine phosphatase 1 (Ptpmt1)
8. CDP-DG(22:5(4Z,7Z,10Z,13Z,16Z)/18:1(9Z)) + PG(18:1(9Z)/16:1(9Z)) => Cytidine monophosphate + CL(18:1(9Z)/16:1(9Z)/22:5(4Z,7Z,10Z,13Z,16Z)/18:1(9Z)); catalyst: Cardiolipin synthase (CMP-forming) (Crls1)

Linked pathways:
Glycolysis via Dihydroxyacetone phosphate

Proteins:
Glycerol-3-phosphate acyltransferase 1, mitochondrial (Gpam, Q61586); Phosphatidylglycerophosphatase and protein-tyrosine phosphatase 1 (Ptpmt1, Q66GT5); CDP-diacylglycerol--glycerol-3-phosphate 3-phosphatidyltransferase, mitochondrial (Pgs1, Q8BHF7); Phosphatidate cytidylyltransferase 2 (Cds2, Q99L43); 1-acyl-sn-glycerol-3-phosphate acyltransferase epsilon (Agpat5, Q9D1E8); Cardiolipin synthase (CMP-forming) (Crls1, Q80ZM8); Glycerol-3-phosphate dehydrogenase [NAD(+)], cytoplasmic (Gpd1, P13707)

Metabolites:
CDP-DG(18:1(9Z)/16:1(9Z)); CDP-DG(22:5(4Z,7Z,10Z,13Z,16Z)/18:1(9Z)); CL(18:1(9Z)/16:1(9Z)/22:5(4Z,7Z,10Z,13Z,16Z)/18:1(9Z)); Coenzyme A; Cytidine monophosphate; Cytidine triphosphate; Dihydroxyacetone phosphate; Glycerol 3-phosphate; Hydrogen Ion; LPA(18:1(9Z)/0:0); NAD; NADH; Oleoyl-CoA; PA(18:1(9Z)/16:1(9Z)); PG(18:1(9Z)/16:1(9Z)); PGP(18:1(9Z)/16:1(9Z)); Palmitoleyl-CoA; Phosphate; Pyrophosphate; Water